NUCLEOTIDE SALVAGE PATHWAY in an organism or community that the file does not name
Subsystem of reduced_model_ZeLa_P2_Bio146 (LewisLabUCSD/iCHO3K), a genome-scale metabolic model of an organism or community that the file does not name. It holds 3 reactions and 2 genes.

reaction | equation | compartment | EC | gene rule | PMID
adenine phosphoribosyltransferase | adenine + 5-phospho-alpha-d-ribose 1-diphosphate => amp c10h12n5o7p + diphosphate | cytosol | 2.4.2.7, 2.4.2.8 | Aprt | -
guanine phosphoribosyltransferase | 5-phospho-alpha-d-ribose 1-diphosphate + guanine => diphosphate + gmp c10h12n5o8p | cytosol | 2.4.2.22, 2.4.2.7, 2.4.2.8 | Hprt1 | -
hypoxanthine phosphoribosyltransferase (Hypoxanthine) | 5-phospho-alpha-d-ribose 1-diphosphate + hypoxanthine => diphosphate + imp c10h11n4o8p | cytosol | 2.4.2.8 | Hprt1 | -

Genes: Aprt, Hprt1